One subsystem of GCF_009876425.1 (pascalaldo/bigg_models_data), a genome-scale metabolic model of an organism or community that the file does not name: 6 reactions and 1 gene.
The model file names no subsystems; reactions are grouped by the subsystem or pathway that their identifiers have in BiGG, VMH, KEGG or MetaCyc, so a group may be only a fragment of its pathway.

1. NADH hydratase
   H2O + NADH -> (R)-NADHX  (cytosol)
   Genes: none (spontaneous)

2. NADHX epimerase
   Adenosine 5'-(3-{5-[(2S)-5-carbamoyl-2-hydroxy-3,4-dihydropyridin-1-yl]-5-deoxy-?-D-ribofuranosyl} dihydrogen diphosphate) <-> (R)-NADHX  (cytosol)
   Genes: CLOINNGCF_009876425_10635

3. NADHX dehydratase
   ADP + Adenosine 5'-(3-{5-[(2S)-5-carbamoyl-2-hydroxy-3,4-dihydropyridin-1-yl]-5-deoxy-?-D-ribofuranosyl} dihydrogen diphosphate) -> AMP + H+ + NADH + Phosphate  (cytosol)
   Genes: CLOINNGCF_009876425_10635

4. NADPH hydratase
   H2O + NADPH -> (R)-NADPHX  (cytosol)
   Genes: none (spontaneous)

5. NADPHX epimerase
   (R)-NADPHX <-> (S)-NADPHX  (cytosol)
   Genes: CLOINNGCF_009876425_10635

6. NADPHX dehydratase
   ADP + (S)-NADPHX -> AMP + H+ + NADPH + Phosphate  (cytosol)
   Genes: CLOINNGCF_009876425_10635

Subsystem: Metabolite Repair